Fructose and mannose metabolism in Pseudomonas aeruginosa (strain UCBPP-PA14)
Subsystem of Path2Models BMID000000140247, a genome-scale metabolic model of Pseudomonas aeruginosa (strain UCBPP-PA14). It holds 20 reactions and 27 genes.
The model assigns no subsystems; reactions are grouped by the KEGG pathway of their KEGG reaction, so a group may be only a fragment of its pathway. Arrows are two-way because the pipeline did not curate directions.

reaction | equation | compartment | EC | gene rule | PMID
D-fructose-1,6-bisphosphate D-glyceraldehyde-3-phosphate-lyase (glycerone-phosphate-forming) | D-fructofuranose 1,6-bisphosphate(4-) <-> D-glyceraldehyde 3-phosphate + glycerone phosphate | intracellular | 4.1.2.13 | PA14_07230 or MetaCyc_GI5K_1581_MONOMER or MetaCyc_GI5K_1912_MONOMER or MetaCyc_GI5K_573_MONOMER | -
D-glyceraldehyde-3-phosphate aldose-ketose-isomerase | glycerone phosphate <-> D-glyceraldehyde 3-phosphate | intracellular | 5.3.1.1 | PA14_62830 or MetaCyc_GI5K_5130_MONOMER | -
D-Fructose 1-phosphate D-glyceraldehyde-3-phosphate-lyase | D-glyceraldehyde + glycerone phosphate <-> D-fructofuranose 1-phosphate(2-) | intracellular | 4.1.2.13 | PA14_07230 or MetaCyc_GI5K_1581_MONOMER or MetaCyc_GI5K_1912_MONOMER or MetaCyc_GI5K_573_MONOMER | -
Protein-N(pai)-phosphohistidine:sugar N(pai)-phosphotransferase | 2 H(+) + Protein histidine + D-fructofuranose 1-phosphate(2-) <-> beta-D-fructofuranose + Protein N(pi)-phospho-L-histidine | intracellular | 2.7.1.69 | PA14_18250 or PA14_18275 | -
D-Mannitol:NAD+ 2-oxidoreductase | H(+) + NADH(2-) + beta-D-fructofuranose <-> D-mannitol + NAD(+) | intracellular | 1.1.1.11, 1.1.1.67 | PA14_34360 | -
GDP-D-mannose:NAD+ 6-oxidoreductase | H2O + 2 NAD(+) + GDP-alpha-D-mannose <-> 3 H(+) + 2 NADH(2-) + GDP-D-mannuronate | intracellular | 1.1.1.132 | PA14_18580 or MetaCyc_GI5K_1489_MONOMER | -
ATP:D-fructose 6-phosphotransferase | H(+) + ADP + beta-D-fructofuranose 6-phosphate(2-) <-> beta-D-fructofuranose + ATP | intracellular | 2.7.1.1, 2.7.1.4 | PA14_34340 or MetaCyc_GI5K_2785_MONOMER | -
ATP:D-fructose 1-phosphotransferase | H(+) + ADP + D-fructofuranose 1-phosphate(2-) <-> beta-D-fructofuranose + ATP | intracellular | 2.7.1.3 | PA14_18250 or PA14_18275 | -
ATP:D-fructose-1-phosphate 6-phosphotransferase | H(+) + D-fructofuranose 1,6-bisphosphate(4-) + ADP <-> ATP + D-fructofuranose 1-phosphate(2-) | intracellular | 2.7.1.56 | PA14_18260 or MetaCyc_GI5K_1468_MONOMER | -
D-Fructose-1,6-bisphosphate 1-phosphohydrolase | H2O + D-fructofuranose 1,6-bisphosphate(4-) <-> beta-D-fructofuranose 6-phosphate(2-) + phosphate | intracellular | 3.1.3.11 | PA14_67490 or MetaCyc_GI5K_5501_MONOMER | -
D-mannose-6-phosphate aldose-ketose-isomerase | beta-D-fructofuranose 6-phosphate(2-) <-> D-mannopyranose 6-phosphate(2-) | intracellular | 5.3.1.8 | PA14_18380 or MetaCyc_GI5K_1478_MONOMER | -
D-mannose 6-phosphate 1,6-phosphomutase | alpha-D-mannose 1-phosphate(2-) <-> D-mannopyranose 6-phosphate(2-) | intracellular | 5.4.2.8 | PA14_70270 or MetaCyc_GI5K_5721_MONOMER | -
ATP:D-fructose-6-phosphate 1-phosphotransferase | H(+) + D-fructofuranose 1,6-bisphosphate(4-) + ADP <-> ATP + beta-D-fructofuranose 6-phosphate(2-) | intracellular | 2.7.1.11 | PA14_67490 | -
diphosphate:D-fructose-6-phosphate 1-phosphotransferase | H(+) + D-fructofuranose 1,6-bisphosphate(4-) + phosphate <-> diphosphate(3-) + beta-D-fructofuranose 6-phosphate(2-) | intracellular | 2.7.1.90 | PA14_67490 | -
GTP:alpha-D-mannose-1-phosphate guanylyltransferase | H(+) + GTP + alpha-D-mannose 1-phosphate(2-) <-> diphosphate(3-) + GDP-alpha-D-mannose | intracellular | 2.7.7.13 | PA14_18380 or PA14_71970 or MetaCyc_GI5K_1478_MONOMER or MetaCyc_GI5K_5859_MONOMER | -
GDP-mannose 4,6-hydro-lyase (GDP-4-dehydro-6-deoxy-D-mannose-forming) | H2O + GDP-4-dehydro-6-deoxy-alpha-D-mannose(2-) <-> GDP-alpha-D-mannose | intracellular | 4.2.1.47 | PA14_71990 or MetaCyc_GI5K_5860_MONOMER | -
GDP:D-mannose-1-phosphate guanylyltransferase | H(+) + GDP-alpha-D-mannose + phosphate <-> H(+) + GDP(2-) + alpha-D-mannose 1-phosphate(2-) | intracellular | 2.7.7.22 | PA14_18380 or PA14_71970 or MetaCyc_GI5K_1478_MONOMER | -
R03234 | H(+) + NADPH + L-sorbose 1-phosphate <-> D-glucitol 6-phosphate + NADP(+) | intracellular | 1.1.1.- | PA14_49580 | -
R02438 | L-rhamnofuranose <-> L-rhamnopyranose | intracellular | - | - | -
Poly(beta-D-1,4-mannuronide) lyase | alginate <-> alginate | intracellular | 4.2.2.11, 4.2.2.3 | PA14_18470 | -